One subsystem of Generic genome-scale metabolic model of Homo sapiens (QuantitativeBiology/ai-hackathon-humangem), a genome-scale metabolic model of Homo sapiens: 179 reactions and 4 genes.

- cholesterol-ester plasma pool -> 0.0001 cholesterol-ester-10,13,16,19-docosa + 0.0001 cholesterol-ester-10,13,16-docosa + 0.0001 cholesterol-ester-10-hepta + 0.0001 cholesterol-ester-11,14,17-eico + 0.0001 cholesterol-ester-11,14-eicosa + 0.0001 cholesterol-ester-11-docose + 0.0001 cholesterol-ester-11-eico + 0.0001 cholesterol-ester-12,15,18,21-tetracosa + 0.0001 cholesterol-ester-13,16,19-doco + 0.0001 cholesterol-ester-13,16-docosa + 0.0001 cholesterol-ester-13-docose + 0.0001 cholesterol-ester-13-eicose + 0.0001 cholesterol-ester-13-octade + 0.0001 cholesterol-ester-15-tetra + 0.0041 cholesterol-ester-4,7,10,13,16,19-doco + 0.0001 cholesterol-ester-4,7,10,13,16-docosa + 0.0071 cholesteryl (5Z,8Z,11Z,14Z,17Z)-eicosapentaenoate + 0.0001 cholesterol-ester-5,8,11-eico + 0.0001 cholesterol-ester-5-tetra + 0.0001 cholesterol-ester-6,9,12,15,18,21-tetra + 0.0001 cholesterol-ester-6,9,12,15,18-tetraco + 0.0001 cholesterol-ester-6,9,12,15-octa + 0.0001 cholesterol-ester-6,9-octa + 0.0001 cholesterol-ester-7,10,13,16,19-docosa + 0.0001 cholesterol-ester-7,10,13,16-docosa + 0.0406 cholesterol-ester-7-hexa + 0.0001 cholesterol-ester-7-octade + 0.0001 cholesterol-ester-7-tetrade + 0.0001 cholesterol-ester-8,11,14,17-eico + 0.0001 cholesterol-ester-8,11-eico + 0.0001 cholesterol-ester-9,12,15,18,21-tetra + 0.0001 cholesterol-ester-9,12,15,18-tetraco + 0.0001 cholesterol-ester-9-eicose + 0.0001 cholesterol-ester-9-heptade + 0.0001 cholesterol-ester-9-octa + 0.0001 cholesterol-ester-9-tetrade + 0.0518 cholesterol-ester-arach + 0.0001 cholesterol-ester-cis-vac + 0.005 cholesterol-ester-dihomo-gamma + 0.0001 cholesterol-ester-docosa + 0.0001 cholesterol-ester-eico + 0.0001 cholesterol-ester-gamma-lin + 0.0001 cholesterol-ester-heneico + 0.0001 cholesterol-ester-hepta + 0.0001 cholesterol-ester-hexacosa + 0.0001 cholesterol-ester-hexecose + 0.0001 cholesterol-ester-laur + 0.5254 cholesterol-ester-lin + 0.0061 cholesterol-ester-linolen + 0.0081 cholesterol-ester-myrist + 0.0001 cholesterol-ester-nanode + 0.1958 cholesterol-ester-ol + 0.138 cholesterol-ester-palm + 0.0001 cholesterol-ester-palmn + 0.0001 cholesterol-ester-penta + 0.0132 cholesterol-ester-stea + 0.0001 cholesterol-ester-tetraco + 0.0001 cholesterol-ester-trico + 0.0001 cholesterol-ester-tridec in the lysosome. cholesterol-ester plasma pool to cholesterol-ester-10,13,16,19-docosa conversion, no gene assigned.
- cholesterol-ester-10,13,16,19-docosa + H2O -> 10,13,16,19-docosatetraenoic acid + cholesterol + H+ in the lysosome. Steryl-ester acylhydrolase (EC 3.1.1.13), encoded by LIPA or CEL.
- cholesterol-ester-10,13,16-docosa + H2O -> (10Z,13Z,16Z)-docosatrienoic acid + cholesterol + H+ in the lysosome. Steryl-ester acylhydrolase (EC 3.1.1.13), encoded by LIPA or CEL.
- cholesterol-ester-10-hepta + H2O -> (10Z)-heptadecenoic acid + cholesterol + H+ in the lysosome. Steryl-ester acylhydrolase (EC 3.1.1.13), encoded by LIPA or CEL.
- cholesterol-ester-11,14,17-eico + H2O -> (11Z,14Z,17Z)-eicosatrienoic acid + cholesterol + H+ in the lysosome. Steryl-ester acylhydrolase (EC 3.1.1.13), encoded by LIPA or CEL.
- cholesterol-ester-11,14-eicosa + H2O -> (11Z,14Z)-eicosadienoic acid + cholesterol + H+ in the lysosome. Steryl-ester acylhydrolase (EC 3.1.1.13), encoded by LIPA or CEL.
- cholesterol-ester-11-docose + H2O -> cholesterol + cis-cetoleic acid + H+ in the lysosome. Steryl-ester acylhydrolase (EC 3.1.1.13), encoded by LIPA or CEL.
- cholesterol-ester-11-eico + H2O -> cholesterol + cis-gondoic acid + H+ in the lysosome. Steryl-ester acylhydrolase (EC 3.1.1.13), encoded by LIPA or CEL.
- cholesterol-ester-12,15,18,21-tetracosa + H2O -> 12,15,18,21-tetracosatetraenoic acid + cholesterol + H+ in the lysosome. Steryl-ester acylhydrolase (EC 3.1.1.13), encoded by LIPA or CEL.
- cholesterol-ester-13,16,19-doco + H2O -> 13,16,19-docosatrienoic acid + cholesterol + H+ in the lysosome. Steryl-ester acylhydrolase (EC 3.1.1.13), encoded by LIPA or CEL.
- cholesterol-ester-13,16-docosa + H2O -> (13Z,16Z)-docosadienoic acid + cholesterol + H+ in the lysosome. Steryl-ester acylhydrolase (EC 3.1.1.13), encoded by LIPA or CEL.
- cholesterol-ester-13-docose + H2O -> cholesterol + cis-erucic acid + H+ in the lysosome. Steryl-ester acylhydrolase (EC 3.1.1.13), encoded by LIPA or CEL.
- cholesterol-ester-13-eicose + H2O -> (13Z)-eicosenoic acid + cholesterol + H+ in the lysosome. Steryl-ester acylhydrolase (EC 3.1.1.13), encoded by LIPA or CEL.
- cholesterol-ester-13-octade + H2O -> (13Z)-octadecenoic acid + cholesterol + H+ in the lysosome. Steryl-ester acylhydrolase (EC 3.1.1.13), encoded by LIPA or CEL.
- cholesterol-ester-15-tetra + H2O -> cholesterol + H+ + nervonic acid in the lysosome. Steryl-ester acylhydrolase (EC 3.1.1.13), encoded by LIPA or CEL.
- cholesterol-ester-4,7,10,13,16,19-doco + H2O -> cholesterol + DHA + H+ in the lysosome. Steryl-ester acylhydrolase (EC 3.1.1.13), encoded by LIPA or CEL.
- cholesterol-ester-4,7,10,13,16-docosa + H2O -> (4Z,7Z,10Z,13Z,16Z)-DPA + cholesterol + H+ in the lysosome. Steryl-ester acylhydrolase (EC 3.1.1.13), encoded by LIPA or CEL.
- cholesteryl (5Z,8Z,11Z,14Z,17Z)-eicosapentaenoate + H2O -> cholesterol + EPA + H+ in the lysosome. Steryl-ester acylhydrolase (EC 3.1.1.13), encoded by LIPA or CEL.
- cholesterol-ester-5,8,11-eico + H2O -> cholesterol + H+ + mead acid in the lysosome. Steryl-ester acylhydrolase (EC 3.1.1.13), encoded by LIPA or CEL.
- cholesterol-ester-5-tetra + H2O -> cholesterol + H+ + physeteric acid in the lysosome. Steryl-ester acylhydrolase (EC 3.1.1.13), encoded by LIPA or CEL.
- cholesterol-ester-6,9,12,15,18,21-tetra + H2O -> (6Z,9Z,12Z,15Z,18Z,21Z)-THA + cholesterol + H+ in the lysosome. Steryl-ester acylhydrolase (EC 3.1.1.13), encoded by LIPA or CEL.
- cholesterol-ester-6,9,12,15,18-tetraco + H2O -> (6Z,9Z,12Z,15Z,18Z)-TPA + cholesterol + H+ in the lysosome. Steryl-ester acylhydrolase (EC 3.1.1.13), encoded by LIPA or CEL.
- cholesterol-ester-6,9,12,15-octa + H2O -> cholesterol + H+ + stearidonic acid in the lysosome. Steryl-ester acylhydrolase (EC 3.1.1.13), encoded by LIPA or CEL.
- cholesterol-ester-6,9-octa + H2O -> (6Z,9Z)-octadecadienoic acid + cholesterol + H+ in the lysosome. Steryl-ester acylhydrolase (EC 3.1.1.13), encoded by LIPA or CEL.
- cholesterol-ester-7,10,13,16,19-docosa + H2O -> cholesterol + DPA + H+ in the lysosome. Steryl-ester acylhydrolase (EC 3.1.1.13), encoded by LIPA or CEL.
- cholesterol-ester-7,10,13,16-docosa + H2O -> adrenic acid + cholesterol + H+ in the lysosome. Steryl-ester acylhydrolase (EC 3.1.1.13), encoded by LIPA or CEL.
- cholesterol-ester-7-hexa + H2O -> 7-palmitoleic acid + cholesterol + H+ in the lysosome. Steryl-ester acylhydrolase (EC 3.1.1.13), encoded by LIPA or CEL.
- cholesterol-ester-7-octade + H2O -> (7Z)-octadecenoic acid + cholesterol + H+ in the lysosome. Steryl-ester acylhydrolase (EC 3.1.1.13), encoded by LIPA or CEL.
- cholesterol-ester-7-tetrade + H2O -> (7Z)-tetradecenoic acid + cholesterol + H+ in the lysosome. Steryl-ester acylhydrolase (EC 3.1.1.13), encoded by LIPA or CEL.
- cholesterol-ester-8,11,14,17-eico + H2O -> cholesterol + H+ + omega-3-arachidonic acid in the lysosome. Steryl-ester acylhydrolase (EC 3.1.1.13), encoded by LIPA or CEL.
- cholesterol-ester-8,11-eico + H2O -> 8,11-eicosadienoic acid + cholesterol + H+ in the lysosome. Steryl-ester acylhydrolase (EC 3.1.1.13), encoded by LIPA or CEL.
- cholesterol-ester-9,12,15,18,21-tetra + H2O -> (9Z,12Z,15Z,18Z,21Z)-TPA + cholesterol + H+ in the lysosome. Steryl-ester acylhydrolase (EC 3.1.1.13), encoded by LIPA or CEL.
- cholesterol-ester-9,12,15,18-tetraco + H2O -> (9Z,12Z,15Z,18Z)-TTA + cholesterol + H+ in the lysosome. Steryl-ester acylhydrolase (EC 3.1.1.13), encoded by LIPA or CEL.
- cholesterol-ester-9-eicose + H2O -> 9-eicosenoic acid + cholesterol + H+ in the lysosome. Steryl-ester acylhydrolase (EC 3.1.1.13), encoded by LIPA or CEL.
- cholesterol-ester-9-heptade + H2O -> 9-heptadecylenic acid + cholesterol + H+ in the lysosome. Steryl-ester acylhydrolase (EC 3.1.1.13), encoded by LIPA or CEL.
- cholesterol-ester-9-octa + H2O -> cholesterol + elaidate + H+ in the lysosome. Steryl-ester acylhydrolase (EC 3.1.1.13), encoded by LIPA or CEL.
- cholesterol-ester-9-tetrade + H2O -> (9E)-tetradecenoic acid + cholesterol + H+ in the lysosome. Steryl-ester acylhydrolase (EC 3.1.1.13), encoded by LIPA or CEL.
- cholesterol-ester-arach + H2O -> arachidonate + cholesterol + H+ in the lysosome. Steryl-ester acylhydrolase (EC 3.1.1.13), encoded by LIPA or CEL. PMID 11230747, 8112342.
- cholesterol-ester-cis-vac + H2O -> cholesterol + cis-vaccenic acid + H+ in the lysosome. Steryl-ester acylhydrolase (EC 3.1.1.13), encoded by LIPA or CEL.
- cholesterol-ester-dihomo-gamma + H2O -> cholesterol + dihomo-gamma-linolenate + H+ in the lysosome. Steryl-ester acylhydrolase (EC 3.1.1.13), encoded by LIPA or CEL.
- cholesterol-ester-docosa + H2O -> behenic acid + cholesterol + H+ in the lysosome. Steryl-ester acylhydrolase (EC 3.1.1.13), encoded by LIPA or CEL.
- cholesterol-ester-eico + H2O -> cholesterol + eicosanoate + H+ in the lysosome. Steryl-ester acylhydrolase (EC 3.1.1.13), encoded by LIPA or CEL.
- cholesterol-ester-gamma-lin + H2O -> cholesterol + gamma-linolenate + H+ in the lysosome. Steryl-ester acylhydrolase (EC 3.1.1.13), encoded by LIPA or CEL.
- cholesterol-ester-heneico + H2O -> cholesterol + H+ + heneicosanoic acid in the lysosome. Steryl-ester acylhydrolase (EC 3.1.1.13), encoded by LIPA or CEL.
- cholesterol-ester-hepta + H2O -> cholesterol + H+ + margaric acid in the lysosome. Steryl-ester acylhydrolase (EC 3.1.1.13), encoded by LIPA or CEL.
- cholesterol-ester-hexacosa + H2O -> cerotic acid + cholesterol + H+ in the lysosome. Steryl-ester acylhydrolase (EC 3.1.1.13), encoded by LIPA or CEL.
- cholesterol-ester-hexecose + H2O -> cholesterol + H+ + ximenic acid in the lysosome. Steryl-ester acylhydrolase (EC 3.1.1.13), encoded by LIPA or CEL.
- cholesterol-ester-laur + H2O -> cholesterol + H+ + lauric acid in the lysosome. Steryl-ester acylhydrolase (EC 3.1.1.13), encoded by LIPA or CEL.
- cholesterol-ester-lin + H2O -> cholesterol + H+ + linoleate in the lysosome. Steryl-ester acylhydrolase (EC 3.1.1.13), encoded by LIPA or CEL. PMID 11230747, 8112342.
- cholesterol-ester-linolen + H2O -> cholesterol + H+ + linolenate in the lysosome. Steryl-ester acylhydrolase (EC 3.1.1.13), encoded by LIPA or CEL.
- cholesterol-ester-myrist + H2O -> cholesterol + H+ + myristic acid in the lysosome. Steryl-ester acylhydrolase (EC 3.1.1.13), encoded by LIPA or CEL.
- cholesterol-ester plasma pool <-> 0.0001 cholesterol-ester-10,13,16,19-docosa + 0.0001 cholesterol-ester-10,13,16-docosa + 0.0001 cholesterol-ester-10-hepta + 0.0001 cholesterol-ester-11,14,17-eico + 0.0001 cholesterol-ester-11,14-eicosa + 0.0001 cholesterol-ester-11-docose + 0.0001 cholesterol-ester-11-eico + 0.0001 cholesterol-ester-12,15,18,21-tetracosa + 0.0001 cholesterol-ester-13,16,19-doco + 0.0001 cholesterol-ester-13,16-docosa + 0.0001 cholesterol-ester-13-docose + 0.0001 cholesterol-ester-13-eicose + 0.0001 cholesterol-ester-13-octade + 0.0001 cholesterol-ester-15-tetra + 0.0041 cholesterol-ester-4,7,10,13,16,19-doco + 0.0001 cholesterol-ester-4,7,10,13,16-docosa + 0.0071 cholesteryl (5Z,8Z,11Z,14Z,17Z)-eicosapentaenoate + 0.0001 cholesterol-ester-5,8,11-eico + 0.0001 cholesterol-ester-5-tetra + 0.0001 cholesterol-ester-6,9,12,15,18,21-tetra + 0.0001 cholesterol-ester-6,9,12,15,18-tetraco + 0.0001 cholesterol-ester-6,9,12,15-octa + 0.0001 cholesterol-ester-6,9-octa + 0.0001 cholesterol-ester-7,10,13,16,19-docosa + 0.0001 cholesterol-ester-7,10,13,16-docosa + 0.0406 cholesterol-ester-7-hexa + 0.0001 cholesterol-ester-7-octade + 0.0001 cholesterol-ester-7-tetrade + 0.0001 cholesterol-ester-8,11,14,17-eico + 0.0001 cholesterol-ester-8,11-eico + 0.0001 cholesterol-ester-9,12,15,18,21-tetra + 0.0001 cholesterol-ester-9,12,15,18-tetraco + 0.0001 cholesterol-ester-9-eicose + 0.0001 cholesterol-ester-9-heptade + 0.0001 cholesterol-ester-9-octa + 0.0001 cholesterol-ester-9-tetrade + 0.0518 cholesterol-ester-arach + 0.0001 cholesterol-ester-cis-vac + 0.005 cholesterol-ester-dihomo-gamma + 0.0001 cholesterol-ester-docosa + 0.0001 cholesterol-ester-eico + 0.0001 cholesterol-ester-gamma-lin + 0.0001 cholesterol-ester-heneico + 0.0001 cholesterol-ester-hepta + 0.0001 cholesterol-ester-hexacosa + 0.0001 cholesterol-ester-hexecose + 0.0001 cholesterol-ester-laur + 0.5254 cholesterol-ester-lin + 0.0061 cholesterol-ester-linolen + 0.0081 cholesterol-ester-myrist + 0.0001 cholesterol-ester-nanode + 0.1958 cholesterol-ester-ol + 0.138 cholesterol-ester-palm + 0.0001 cholesterol-ester-palmn + 0.0001 cholesterol-ester-penta + 0.0132 cholesterol-ester-stea + 0.0001 cholesterol-ester-tetraco + 0.0001 cholesterol-ester-trico + 0.0001 cholesterol-ester-tridec in the endoplasmic reticulum. cholesterol-ester plasma pool to cholesterol-ester-10,13,16,19-docosa conversion, no gene assigned.
- cholesterol-ester-10,13,16,19-docosa + H2O -> 10,13,16,19-docosatetraenoic acid + cholesterol + H+ in the endoplasmic reticulum. Steryl-ester acylhydrolase (EC 3.1.1.13), encoded by LIPA or CEL.
- cholesterol + lauroyl-CoA -> cholesterol-ester-laur + CoA in the endoplasmic reticulum. Acyl-CoA:cholesterol O-acyltransferase (EC 2.3.1.26), encoded by SOAT1 or SOAT2.
- cholesterol-ester-laur + H2O -> cholesterol + H+ + lauric acid in the endoplasmic reticulum. Steryl-ester acylhydrolase (EC 3.1.1.13), encoded by LIPA or CEL.
- cholesterol + tridecanoyl-CoA -> cholesterol-ester-tridec + CoA in the endoplasmic reticulum. Acyl-CoA:cholesterol O-acyltransferase (EC 2.3.1.26), encoded by SOAT1 or SOAT2.
- cholesterol-ester-tridec + H2O -> cholesterol + H+ + tridecylic acid in the endoplasmic reticulum. Steryl-ester acylhydrolase (EC 3.1.1.13), encoded by LIPA or CEL.
- cholesterol + myristoyl-CoA -> cholesterol-ester-myrist + CoA in the endoplasmic reticulum. Acyl-CoA:cholesterol O-acyltransferase (EC 2.3.1.26), encoded by SOAT1 or SOAT2.
- cholesterol-ester-myrist + H2O -> cholesterol + H+ + myristic acid in the endoplasmic reticulum. Steryl-ester acylhydrolase (EC 3.1.1.13), encoded by LIPA or CEL.
- (9E)-tetradecenoyl-CoA + cholesterol -> cholesterol-ester-9-tetrade + CoA in the endoplasmic reticulum. Acyl-CoA:cholesterol O-acyltransferase (EC 2.3.1.26), encoded by SOAT1 or SOAT2.
- cholesterol-ester-9-tetrade + H2O -> (9E)-tetradecenoic acid + cholesterol + H+ in the endoplasmic reticulum. Steryl-ester acylhydrolase (EC 3.1.1.13), encoded by LIPA or CEL.
- (7Z)-tetradecenoyl-CoA + cholesterol -> cholesterol-ester-7-tetrade + CoA in the endoplasmic reticulum. Acyl-CoA:cholesterol O-acyltransferase (EC 2.3.1.26), encoded by SOAT1 or SOAT2.
- cholesterol-ester-7-tetrade + H2O -> (7Z)-tetradecenoic acid + cholesterol + H+ in the endoplasmic reticulum. Steryl-ester acylhydrolase (EC 3.1.1.13), encoded by LIPA or CEL.
- 5-tetradecenoyl-CoA + cholesterol -> cholesterol-ester-5-tetra + CoA in the endoplasmic reticulum. Acyl-CoA:cholesterol O-acyltransferase (EC 2.3.1.26), encoded by SOAT1 or SOAT2.
- cholesterol-ester-5-tetra + H2O -> cholesterol + H+ + physeteric acid in the endoplasmic reticulum. Steryl-ester acylhydrolase (EC 3.1.1.13), encoded by LIPA or CEL.
- cholesterol + pentadecanoyl-CoA -> cholesterol-ester-penta + CoA in the endoplasmic reticulum. Acyl-CoA:cholesterol O-acyltransferase (EC 2.3.1.26), encoded by SOAT1 or SOAT2.
- cholesterol-ester-penta + H2O -> cholesterol + H+ + pentadecylic acid in the endoplasmic reticulum. Steryl-ester acylhydrolase (EC 3.1.1.13), encoded by LIPA or CEL.
- cholesterol + palmitoyl-CoA -> cholesterol-ester-palm + CoA in the endoplasmic reticulum. Acyl-CoA:cholesterol O-acyltransferase (EC 2.3.1.26), encoded by SOAT1 or SOAT2. PMID 2760547, 7822296, 9242919.
- cholesterol-ester-palm + H2O -> cholesterol + H+ + palmitate in the endoplasmic reticulum. Steryl-ester acylhydrolase (EC 3.1.1.13), encoded by LIPA or CEL. PMID 11230747, 8112342.
- 7-hexadecenoyl-CoA + cholesterol -> cholesterol-ester-7-hexa + CoA in the endoplasmic reticulum. Acyl-CoA:cholesterol O-acyltransferase (EC 2.3.1.26), encoded by SOAT1 or SOAT2.
- cholesterol-ester-7-hexa + H2O -> 7-palmitoleic acid + cholesterol + H+ in the endoplasmic reticulum. Steryl-ester acylhydrolase (EC 3.1.1.13), encoded by LIPA or CEL.
- cholesterol + palmitoleoyl-CoA -> cholesterol-ester-palmn + CoA in the endoplasmic reticulum. Acyl-CoA:cholesterol O-acyltransferase (EC 2.3.1.26), encoded by SOAT1 or SOAT2. PMID 2760547, 7822296, 9242919.
- cholesterol-ester-palmn + H2O -> cholesterol + H+ + palmitolate in the endoplasmic reticulum. Steryl-ester acylhydrolase (EC 3.1.1.13), encoded by LIPA or CEL. PMID 11230747, 8112342.
- cholesterol + heptadecanoyl-CoA -> cholesterol-ester-hepta + CoA in the endoplasmic reticulum. Acyl-CoA:cholesterol O-acyltransferase (EC 2.3.1.26), encoded by SOAT1 or SOAT2.
- cholesterol-ester-hepta + H2O -> cholesterol + H+ + margaric acid in the endoplasmic reticulum. Steryl-ester acylhydrolase (EC 3.1.1.13), encoded by LIPA or CEL.
- (10Z)-heptadecenoyl-CoA + cholesterol -> cholesterol-ester-10-hepta + CoA in the endoplasmic reticulum. Acyl-CoA:cholesterol O-acyltransferase (EC 2.3.1.26), encoded by SOAT1 or SOAT2.
- cholesterol-ester-10-hepta + H2O -> (10Z)-heptadecenoic acid + cholesterol + H+ in the endoplasmic reticulum. Steryl-ester acylhydrolase (EC 3.1.1.13), encoded by LIPA or CEL.
- 9-heptadecenoyl-CoA + cholesterol -> cholesterol-ester-9-heptade + CoA in the endoplasmic reticulum. Acyl-CoA:cholesterol O-acyltransferase (EC 2.3.1.26), encoded by SOAT1 or SOAT2.
- cholesterol-ester-9-heptade + H2O -> 9-heptadecylenic acid + cholesterol + H+ in the endoplasmic reticulum. Steryl-ester acylhydrolase (EC 3.1.1.13), encoded by LIPA or CEL.
- cholesterol + stearoyl-CoA -> cholesterol-ester-stea + CoA in the endoplasmic reticulum. Acyl-CoA:cholesterol O-acyltransferase (EC 2.3.1.26), encoded by SOAT1 or SOAT2. PMID 2760547, 7822296, 9242919.
- cholesterol-ester-stea + H2O -> cholesterol + H+ + stearate in the endoplasmic reticulum. Steryl-ester acylhydrolase (EC 3.1.1.13), encoded by LIPA or CEL. PMID 11230747, 8112342.
- (13Z)-octadecenoyl-CoA + cholesterol -> cholesterol-ester-13-octade + CoA in the endoplasmic reticulum. Acyl-CoA:cholesterol O-acyltransferase (EC 2.3.1.26), encoded by SOAT1 or SOAT2.
- cholesterol-ester-13-octade + H2O -> (13Z)-octadecenoic acid + cholesterol + H+ in the endoplasmic reticulum. Steryl-ester acylhydrolase (EC 3.1.1.13), encoded by LIPA or CEL.
- cholesterol + cis-vaccenoyl-CoA -> cholesterol-ester-cis-vac + CoA in the endoplasmic reticulum. Acyl-CoA:cholesterol O-acyltransferase (EC 2.3.1.26), encoded by SOAT1 or SOAT2.
- cholesterol-ester-cis-vac + H2O -> cholesterol + cis-vaccenic acid + H+ in the endoplasmic reticulum. Steryl-ester acylhydrolase (EC 3.1.1.13), encoded by LIPA or CEL.
- cholesterol + oleoyl-CoA -> cholesterol-ester-ol + CoA in the endoplasmic reticulum. Acyl-CoA:cholesterol O-acyltransferase (EC 2.3.1.26), encoded by SOAT1 or SOAT2. PMID 2760547, 7822296, 9242919.
- cholesterol-ester-ol + H2O -> cholesterol + H+ + oleate in the endoplasmic reticulum. Steryl-ester acylhydrolase (EC 3.1.1.13), encoded by LIPA or CEL. PMID 11230747, 8112342.
- (9E)-octadecenoyl-CoA + cholesterol -> cholesterol-ester-9-octa + CoA in the endoplasmic reticulum. Acyl-CoA:cholesterol O-acyltransferase (EC 2.3.1.26), encoded by SOAT1 or SOAT2.
- cholesterol-ester-9-octa + H2O -> cholesterol + elaidate + H+ in the endoplasmic reticulum. Steryl-ester acylhydrolase (EC 3.1.1.13), encoded by LIPA or CEL.
- (7Z)-octadecenoyl-CoA + cholesterol -> cholesterol-ester-7-octade + CoA in the endoplasmic reticulum. Acyl-CoA:cholesterol O-acyltransferase (EC 2.3.1.26), encoded by SOAT1 or SOAT2.
- cholesterol-ester-7-octade + H2O -> (7Z)-octadecenoic acid + cholesterol + H+ in the endoplasmic reticulum. Steryl-ester acylhydrolase (EC 3.1.1.13), encoded by LIPA or CEL.
- (6Z,9Z)-octadecadienoyl-CoA + cholesterol -> cholesterol-ester-6,9-octa + CoA in the endoplasmic reticulum. Acyl-CoA:cholesterol O-acyltransferase (EC 2.3.1.26), encoded by SOAT1 or SOAT2.
- cholesterol-ester-6,9-octa + H2O -> (6Z,9Z)-octadecadienoic acid + cholesterol + H+ in the endoplasmic reticulum. Steryl-ester acylhydrolase (EC 3.1.1.13), encoded by LIPA or CEL.
- cholesterol + nonadecanoyl-CoA -> cholesterol-ester-nanode + CoA in the endoplasmic reticulum. Acyl-CoA:cholesterol O-acyltransferase (EC 2.3.1.26), encoded by SOAT1 or SOAT2.
- cholesterol-ester-nanode + H2O -> cholesterol + H+ + nonadecylic acid in the endoplasmic reticulum. Steryl-ester acylhydrolase (EC 3.1.1.13), encoded by LIPA or CEL.
- cholesterol + eicosanoyl-CoA -> cholesterol-ester-eico + CoA in the endoplasmic reticulum. Acyl-CoA:cholesterol O-acyltransferase (EC 2.3.1.26), encoded by SOAT1 or SOAT2.
- cholesterol-ester-eico + H2O -> cholesterol + eicosanoate + H+ in the endoplasmic reticulum. Steryl-ester acylhydrolase (EC 3.1.1.13), encoded by LIPA or CEL.
- (13Z)-eicosenoyl-CoA + cholesterol -> cholesterol-ester-13-eicose + CoA in the endoplasmic reticulum. Acyl-CoA:cholesterol O-acyltransferase (EC 2.3.1.26), encoded by SOAT1 or SOAT2.
- cholesterol-ester-13-eicose + H2O -> (13Z)-eicosenoic acid + cholesterol + H+ in the endoplasmic reticulum. Steryl-ester acylhydrolase (EC 3.1.1.13), encoded by LIPA or CEL.
- (11Z)-eicosenoyl-CoA + cholesterol -> cholesterol-ester-11-eico + CoA in the endoplasmic reticulum. Acyl-CoA:cholesterol O-acyltransferase (EC 2.3.1.26), encoded by SOAT1 or SOAT2.
- cholesterol-ester-11-eico + H2O -> cholesterol + cis-gondoic acid + H+ in the endoplasmic reticulum. Steryl-ester acylhydrolase (EC 3.1.1.13), encoded by LIPA or CEL.
- 9-eicosenoyl-CoA + cholesterol -> cholesterol-ester-9-eicose + CoA in the endoplasmic reticulum. Acyl-CoA:cholesterol O-acyltransferase (EC 2.3.1.26), encoded by SOAT1 or SOAT2.
- cholesterol-ester-9-eicose + H2O -> 9-eicosenoic acid + cholesterol + H+ in the endoplasmic reticulum. Steryl-ester acylhydrolase (EC 3.1.1.13), encoded by LIPA or CEL.
- (8Z,11Z)-eicosadienoyl-CoA + cholesterol -> cholesterol-ester-8,11-eico + CoA in the endoplasmic reticulum. Acyl-CoA:cholesterol O-acyltransferase (EC 2.3.1.26), encoded by SOAT1 or SOAT2.
- cholesterol-ester-8,11-eico + H2O -> 8,11-eicosadienoic acid + cholesterol + H+ in the endoplasmic reticulum. Steryl-ester acylhydrolase (EC 3.1.1.13), encoded by LIPA or CEL.
- (5Z,8Z,11Z)-eicosatrienoyl-CoA + cholesterol -> cholesterol-ester-5,8,11-eico + CoA in the endoplasmic reticulum. Acyl-CoA:cholesterol O-acyltransferase (EC 2.3.1.26), encoded by SOAT1 or SOAT2.
- cholesterol-ester-5,8,11-eico + H2O -> cholesterol + H+ + mead acid in the endoplasmic reticulum. Steryl-ester acylhydrolase (EC 3.1.1.13), encoded by LIPA or CEL.
- cholesterol + heneicosanoyl-CoA -> cholesterol-ester-heneico + CoA in the endoplasmic reticulum. Acyl-CoA:cholesterol O-acyltransferase (EC 2.3.1.26), encoded by SOAT1 or SOAT2.
- cholesterol-ester-heneico + H2O -> cholesterol + H+ + heneicosanoic acid in the endoplasmic reticulum. Steryl-ester acylhydrolase (EC 3.1.1.13), encoded by LIPA or CEL.
- cholesterol + docosanoyl-CoA -> cholesterol-ester-docosa + CoA in the endoplasmic reticulum. Acyl-CoA:cholesterol O-acyltransferase (EC 2.3.1.26), encoded by SOAT1 or SOAT2.
- cholesterol-ester-docosa + H2O -> behenic acid + cholesterol + H+ in the endoplasmic reticulum. Steryl-ester acylhydrolase (EC 3.1.1.13), encoded by LIPA or CEL.
- (13Z)-docosenoyl-CoA + cholesterol -> cholesterol-ester-13-docose + CoA in the endoplasmic reticulum. Acyl-CoA:cholesterol O-acyltransferase (EC 2.3.1.26), encoded by SOAT1 or SOAT2.
- cholesterol-ester-13-docose + H2O -> cholesterol + cis-erucic acid + H+ in the endoplasmic reticulum. Steryl-ester acylhydrolase (EC 3.1.1.13), encoded by LIPA or CEL.
- (11Z)-docosenoyl-CoA + cholesterol -> cholesterol-ester-11-docose + CoA in the endoplasmic reticulum. Acyl-CoA:cholesterol O-acyltransferase (EC 2.3.1.26), encoded by SOAT1 or SOAT2.
- cholesterol-ester-11-docose + H2O -> cholesterol + cis-cetoleic acid + H+ in the endoplasmic reticulum. Steryl-ester acylhydrolase (EC 3.1.1.13), encoded by LIPA or CEL.
- cholesterol + tricosanoyl-CoA -> cholesterol-ester-trico + CoA in the endoplasmic reticulum. Acyl-CoA:cholesterol O-acyltransferase (EC 2.3.1.26), encoded by SOAT1 or SOAT2.
- cholesterol-ester-trico + H2O -> cholesterol + H+ + tricosanoic acid in the endoplasmic reticulum. Steryl-ester acylhydrolase (EC 3.1.1.13), encoded by LIPA or CEL.
- cholesterol + tetracosanoyl-CoA -> cholesterol-ester-tetraco + CoA in the endoplasmic reticulum. Acyl-CoA:cholesterol O-acyltransferase (EC 2.3.1.26), encoded by SOAT1 or SOAT2.
- cholesterol-ester-tetraco + H2O -> cholesterol + H+ + lignocerate in the endoplasmic reticulum. Steryl-ester acylhydrolase (EC 3.1.1.13), encoded by LIPA or CEL.
- (15Z)-tetracosenoyl-CoA + cholesterol -> cholesterol-ester-15-tetra + CoA in the endoplasmic reticulum. Acyl-CoA:cholesterol O-acyltransferase (EC 2.3.1.26), encoded by SOAT1 or SOAT2.
- cholesterol-ester-15-tetra + H2O -> cholesterol + H+ + nervonic acid in the endoplasmic reticulum. Steryl-ester acylhydrolase (EC 3.1.1.13), encoded by LIPA or CEL.
- cholesterol + hexacosanoyl-CoA -> cholesterol-ester-hexacosa + CoA in the endoplasmic reticulum. Acyl-CoA:cholesterol O-acyltransferase (EC 2.3.1.26), encoded by SOAT1 or SOAT2.
- cholesterol-ester-hexacosa + H2O -> cerotic acid + cholesterol + H+ in the endoplasmic reticulum. Steryl-ester acylhydrolase (EC 3.1.1.13), encoded by LIPA or CEL.
- cholesterol + hexacosenoyl-CoA -> cholesterol-ester-hexecose + CoA in the endoplasmic reticulum. Acyl-CoA:cholesterol O-acyltransferase (EC 2.3.1.26), encoded by SOAT1 or SOAT2.
- cholesterol-ester-hexecose + H2O -> cholesterol + H+ + ximenic acid in the endoplasmic reticulum. Steryl-ester acylhydrolase (EC 3.1.1.13), encoded by LIPA or CEL.
- cholesterol + linolenoyl-CoA -> cholesterol-ester-linolen + CoA in the endoplasmic reticulum. Acyl-CoA:cholesterol O-acyltransferase (EC 2.3.1.26), encoded by SOAT1 or SOAT2. PMID 2760547, 7822296, 9242919.
- cholesterol-ester-linolen + H2O -> cholesterol + H+ + linolenate in the endoplasmic reticulum. Steryl-ester acylhydrolase (EC 3.1.1.13), encoded by LIPA or CEL. PMID 11230747, 8112342.
- (6Z,9Z,12Z,15Z)-octadecatetraenoyl-CoA + cholesterol -> cholesterol-ester-6,9,12,15-octa + CoA in the endoplasmic reticulum. Acyl-CoA:cholesterol O-acyltransferase (EC 2.3.1.26), encoded by SOAT1 or SOAT2.
- cholesterol-ester-6,9,12,15-octa + H2O -> cholesterol + H+ + stearidonic acid in the endoplasmic reticulum. Steryl-ester acylhydrolase (EC 3.1.1.13), encoded by LIPA or CEL.
- (8Z,11Z,14Z,17Z)-eicosatetraenoyl-CoA + cholesterol -> cholesterol-ester-8,11,14,17-eico + CoA in the endoplasmic reticulum. Acyl-CoA:cholesterol O-acyltransferase (EC 2.3.1.26), encoded by SOAT1 or SOAT2.
- cholesterol-ester-8,11,14,17-eico + H2O -> cholesterol + H+ + omega-3-arachidonic acid in the endoplasmic reticulum. Steryl-ester acylhydrolase (EC 3.1.1.13), encoded by LIPA or CEL.
- (5Z,8Z,11Z,14Z,17Z)-eicosapentaenoyl-CoA + cholesterol -> cholesteryl (5Z,8Z,11Z,14Z,17Z)-eicosapentaenoate + CoA in the endoplasmic reticulum. Acyl-CoA:cholesterol O-acyltransferase (EC 2.3.1.26), encoded by SOAT1 or SOAT2.
- cholesteryl (5Z,8Z,11Z,14Z,17Z)-eicosapentaenoate + H2O -> cholesterol + EPA + H+ in the endoplasmic reticulum. Steryl-ester acylhydrolase (EC 3.1.1.13), encoded by LIPA or CEL.
- (7Z,10Z,13Z,16Z,19Z)-docosapentaenoyl-CoA + cholesterol -> cholesterol-ester-7,10,13,16,19-docosa + CoA in the endoplasmic reticulum. Acyl-CoA:cholesterol O-acyltransferase (EC 2.3.1.26), encoded by SOAT1 or SOAT2.
- cholesterol-ester-7,10,13,16,19-docosa + H2O -> cholesterol + DPA + H+ in the endoplasmic reticulum. Steryl-ester acylhydrolase (EC 3.1.1.13), encoded by LIPA or CEL.
- (9Z,12Z,15Z,18Z,21Z)-tetracosapentaenoyl-CoA + cholesterol -> cholesterol-ester-9,12,15,18,21-tetra + CoA in the endoplasmic reticulum. Acyl-CoA:cholesterol O-acyltransferase (EC 2.3.1.26), encoded by SOAT1 or SOAT2.
- cholesterol-ester-9,12,15,18,21-tetra + H2O -> (9Z,12Z,15Z,18Z,21Z)-TPA + cholesterol + H+ in the endoplasmic reticulum. Steryl-ester acylhydrolase (EC 3.1.1.13), encoded by LIPA or CEL.
- (6Z,9Z,12Z,15Z,18Z,21Z)-tetracosahexaenoyl-CoA + cholesterol -> cholesterol-ester-6,9,12,15,18,21-tetra + CoA in the endoplasmic reticulum. Acyl-CoA:cholesterol O-acyltransferase (EC 2.3.1.26), encoded by SOAT1 or SOAT2.
- cholesterol-ester-6,9,12,15,18,21-tetra + H2O -> (6Z,9Z,12Z,15Z,18Z,21Z)-THA + cholesterol + H+ in the endoplasmic reticulum. Steryl-ester acylhydrolase (EC 3.1.1.13), encoded by LIPA or CEL.
- (4Z,7Z,10Z,13Z,16Z,19Z)-docosahexaenoyl-CoA + cholesterol -> cholesterol-ester-4,7,10,13,16,19-doco + CoA in the endoplasmic reticulum. Acyl-CoA:cholesterol O-acyltransferase (EC 2.3.1.26), encoded by SOAT1 or SOAT2.
- cholesterol-ester-4,7,10,13,16,19-doco + H2O -> cholesterol + DHA + H+ in the endoplasmic reticulum. Steryl-ester acylhydrolase (EC 3.1.1.13), encoded by LIPA or CEL.
- (11Z,14Z,17Z)-eicosatrienoyl-CoA + cholesterol -> cholesterol-ester-11,14,17-eico + CoA in the endoplasmic reticulum. Acyl-CoA:cholesterol O-acyltransferase (EC 2.3.1.26), encoded by SOAT1 or SOAT2.
- cholesterol-ester-11,14,17-eico + H2O -> (11Z,14Z,17Z)-eicosatrienoic acid + cholesterol + H+ in the endoplasmic reticulum. Steryl-ester acylhydrolase (EC 3.1.1.13), encoded by LIPA or CEL.
- 13,16,19-docosatrienoyl-CoA + cholesterol -> cholesterol-ester-13,16,19-doco + CoA in the endoplasmic reticulum. Acyl-CoA:cholesterol O-acyltransferase (EC 2.3.1.26), encoded by SOAT1 or SOAT2.
- cholesterol-ester-13,16,19-doco + H2O -> 13,16,19-docosatrienoic acid + cholesterol + H+ in the endoplasmic reticulum. Steryl-ester acylhydrolase (EC 3.1.1.13), encoded by LIPA or CEL.
- 10,13,16,19-docosatetraenoyl-CoA + cholesterol -> cholesterol-ester-10,13,16,19-docosa + CoA in the endoplasmic reticulum. Acyl-CoA:cholesterol O-acyltransferase (EC 2.3.1.26), encoded by SOAT1 or SOAT2.
- 12,15,18,21-tetracosatetraenoyl-CoA + cholesterol -> cholesterol-ester-12,15,18,21-tetracosa + CoA in the endoplasmic reticulum. Acyl-CoA:cholesterol O-acyltransferase (EC 2.3.1.26), encoded by SOAT1 or SOAT2.
- cholesterol-ester-12,15,18,21-tetracosa + H2O -> 12,15,18,21-tetracosatetraenoic acid + cholesterol + H+ in the endoplasmic reticulum. Steryl-ester acylhydrolase (EC 3.1.1.13), encoded by LIPA or CEL.
- cholesterol + linoleoyl-CoA -> cholesterol-ester-lin + CoA in the endoplasmic reticulum. Acyl-CoA:cholesterol O-acyltransferase (EC 2.3.1.26), encoded by SOAT1 or SOAT2. PMID 2760547, 7822296, 9242919.
- cholesterol-ester-lin + H2O -> cholesterol + H+ + linoleate in the endoplasmic reticulum. Steryl-ester acylhydrolase (EC 3.1.1.13), encoded by LIPA or CEL. PMID 11230747, 8112342.
- cholesterol + gamma-linolenoyl-CoA -> cholesterol-ester-gamma-lin + CoA in the endoplasmic reticulum. Acyl-CoA:cholesterol O-acyltransferase (EC 2.3.1.26), encoded by SOAT1 or SOAT2. PMID 2760547, 7822296, 9242919.
- cholesterol-ester-gamma-lin + H2O -> cholesterol + gamma-linolenate + H+ in the endoplasmic reticulum. Steryl-ester acylhydrolase (EC 3.1.1.13), encoded by LIPA or CEL. PMID 11230747, 8112342.
- cholesterol + dihomo-gamma-linolenoyl-CoA -> cholesterol-ester-dihomo-gamma + CoA in the endoplasmic reticulum. Acyl-CoA:cholesterol O-acyltransferase (EC 2.3.1.26), encoded by SOAT1 or SOAT2.
- cholesterol-ester-dihomo-gamma + H2O -> cholesterol + dihomo-gamma-linolenate + H+ in the endoplasmic reticulum. Steryl-ester acylhydrolase (EC 3.1.1.13), encoded by LIPA or CEL.
- arachidonoyl-CoA + cholesterol -> cholesterol-ester-arach + CoA in the endoplasmic reticulum. Acyl-CoA:cholesterol O-acyltransferase (EC 2.3.1.26), encoded by SOAT1 or SOAT2. PMID 2760547, 7822296, 9242919.
- cholesterol-ester-arach + H2O -> arachidonate + cholesterol + H+ in the endoplasmic reticulum. Steryl-ester acylhydrolase (EC 3.1.1.13), encoded by LIPA or CEL. PMID 11230747, 8112342.
- (7Z,10Z,13Z,16Z)-docosatetraenoyl-CoA + cholesterol -> cholesterol-ester-7,10,13,16-docosa + CoA in the endoplasmic reticulum. Acyl-CoA:cholesterol O-acyltransferase (EC 2.3.1.26), encoded by SOAT1 or SOAT2.
- cholesterol-ester-7,10,13,16-docosa + H2O -> adrenic acid + cholesterol + H+ in the endoplasmic reticulum. Steryl-ester acylhydrolase (EC 3.1.1.13), encoded by LIPA or CEL.
- (9Z,12Z,15Z,18Z)-tetracosatetraenoyl-CoA + cholesterol -> cholesterol-ester-9,12,15,18-tetraco + CoA in the endoplasmic reticulum. Acyl-CoA:cholesterol O-acyltransferase (EC 2.3.1.26), encoded by SOAT1 or SOAT2.
- cholesterol-ester-9,12,15,18-tetraco + H2O -> (9Z,12Z,15Z,18Z)-TTA + cholesterol + H+ in the endoplasmic reticulum. Steryl-ester acylhydrolase (EC 3.1.1.13), encoded by LIPA or CEL.
- (6Z,9Z,12Z,15Z,18Z)-tetracosapentaenoyl-CoA + cholesterol -> cholesterol-ester-6,9,12,15,18-tetraco + CoA in the endoplasmic reticulum. Acyl-CoA:cholesterol O-acyltransferase (EC 2.3.1.26), encoded by SOAT1 or SOAT2.
- cholesterol-ester-6,9,12,15,18-tetraco + H2O -> (6Z,9Z,12Z,15Z,18Z)-TPA + cholesterol + H+ in the endoplasmic reticulum. Steryl-ester acylhydrolase (EC 3.1.1.13), encoded by LIPA or CEL.
- (4Z,7Z,10Z,13Z,16Z)-docosapentaenoyl-CoA + cholesterol -> cholesterol-ester-4,7,10,13,16-docosa + CoA in the endoplasmic reticulum. Acyl-CoA:cholesterol O-acyltransferase (EC 2.3.1.26), encoded by SOAT1 or SOAT2.
- cholesterol-ester-4,7,10,13,16-docosa + H2O -> (4Z,7Z,10Z,13Z,16Z)-DPA + cholesterol + H+ in the endoplasmic reticulum. Steryl-ester acylhydrolase (EC 3.1.1.13), encoded by LIPA or CEL.
- (11Z,14Z)-eicosadienoyl-CoA + cholesterol -> cholesterol-ester-11,14-eicosa + CoA in the endoplasmic reticulum. Acyl-CoA:cholesterol O-acyltransferase (EC 2.3.1.26), encoded by SOAT1 or SOAT2.
- cholesterol-ester-11,14-eicosa + H2O -> (11Z,14Z)-eicosadienoic acid + cholesterol + H+ in the endoplasmic reticulum. Steryl-ester acylhydrolase (EC 3.1.1.13), encoded by LIPA or CEL.
- (13Z,16Z)-docosadienoyl-CoA + cholesterol -> cholesterol-ester-13,16-docosa + CoA in the endoplasmic reticulum. Acyl-CoA:cholesterol O-acyltransferase (EC 2.3.1.26), encoded by SOAT1 or SOAT2.
- cholesterol-ester-13,16-docosa + H2O -> (13Z,16Z)-docosadienoic acid + cholesterol + H+ in the endoplasmic reticulum. Steryl-ester acylhydrolase (EC 3.1.1.13), encoded by LIPA or CEL.
- 10,13,16-docosatrienoyl-CoA + cholesterol -> cholesterol-ester-10,13,16-docosa + CoA in the endoplasmic reticulum. Acyl-CoA:cholesterol O-acyltransferase (EC 2.3.1.26), encoded by SOAT1 or SOAT2.
- cholesterol-ester-10,13,16-docosa + H2O -> (10Z,13Z,16Z)-docosatrienoic acid + cholesterol + H+ in the endoplasmic reticulum. Steryl-ester acylhydrolase (EC 3.1.1.13), encoded by LIPA or CEL.
- cholesterol-ester-tridec + H2O -> cholesterol + H+ + tridecylic acid in the lysosome. Steryl-ester acylhydrolase (EC 3.1.1.13), encoded by LIPA or CEL.
- cholesterol-ester-penta + H2O -> cholesterol + H+ + pentadecylic acid in the lysosome. Steryl-ester acylhydrolase (EC 3.1.1.13), encoded by LIPA or CEL.
- cholesterol-ester-palm + H2O -> cholesterol + H+ + palmitate in the lysosome. Steryl-ester acylhydrolase (EC 3.1.1.13), encoded by LIPA or CEL. PMID 11230747, 8112342.
- cholesterol-ester-palmn + H2O -> cholesterol + H+ + palmitolate in the lysosome. Steryl-ester acylhydrolase (EC 3.1.1.13), encoded by LIPA or CEL.
- cholesterol-ester-stea + H2O -> cholesterol + H+ + stearate in the lysosome. Steryl-ester acylhydrolase (EC 3.1.1.13), encoded by LIPA or CEL. PMID 11230747, 8112342.
- cholesterol-ester-ol + H2O -> cholesterol + H+ + oleate in the lysosome. Steryl-ester acylhydrolase (EC 3.1.1.13), encoded by LIPA or CEL. PMID 11230747, 8112342.
- cholesterol-ester-nanode + H2O -> cholesterol + H+ + nonadecylic acid in the lysosome. Steryl-ester acylhydrolase (EC 3.1.1.13), encoded by LIPA or CEL.
- cholesterol-ester-trico + H2O -> cholesterol + H+ + tricosanoic acid in the lysosome. Steryl-ester acylhydrolase (EC 3.1.1.13), encoded by LIPA or CEL.
- cholesterol-ester-tetraco + H2O -> cholesterol + H+ + lignocerate in the lysosome. Steryl-ester acylhydrolase (EC 3.1.1.13), encoded by LIPA or CEL.

Genes: LIPA, CEL, SOAT1, SOAT2

Subsystem: Formation and hydrolysis of cholesterol esters